One subsystem of Betaproteobacteria_bacterium (AuReMe/HoloInteract), a genome-scale metabolic model of Betaproteobacteria bacterium: 4 reactions and 4 genes.

1. carbamoyl-phosphate synthase large subunit
   2 ATP + hydrogencarbonate + ammonium => phosphate + 2 H+ + 2 ADP + carbamoyl phosphate  (cytosol)
   Genes: IPN24_04540

2. ornithine carbamoyltransferase
   L-ornithine + carbamoyl phosphate <=> H+ + L-citrulline + phosphate  (cytosol)
   Genes: IPN24_04580

3. argininosuccinate synthase
   L-aspartate + L-citrulline + ATP => H+ + L-arginino-succinate + diphosphate + AMP  (cytosol)
   Genes: IPN24_03335

4. argininosuccinate lyase
   L-arginino-succinate <=> L-arginine + fumarate  (cytosol)
   Genes: IPN24_09035

Genes: IPN24_09035, IPN24_03335, IPN24_04580, IPN24_04540

Subsystem: urea cycle